One subsystem of NT5045 (franciscozorrilla/melanie_screen_GEMs), a genome-scale metabolic model of an organism or community that the file does not name: 3 reactions and 1 gene.
The model file names no subsystems; reactions are grouped by the subsystem or pathway that their identifiers have in BiGG, VMH, KEGG or MetaCyc, so a group may be only a fragment of its pathway.

1. Galactose 1 phosphate uridylyltransferase, EC 2.7.7.64
   Alpha-D-Galactose 1-phosphate + H+ + UTP <-> Diphosphate + UDPgalactose  (cytosol)
   Genes: NZ_NNSR01000053_1_9

2. Beta-glucuronidase (tryptophanyl)
   H2O + Tryptophanyl-beta-D-glucuronide -> D-Glucuronate + H+ + L-Tryptophan  (cytosol)

3. Glucuronosyltransferase (tryptophanyl)
   L-Tryptophan + UDP-D-glucuronate <-> UDP + Tryptophanyl-beta-D-glucuronide  (cytosol)

Subsystem: Galactose metabolism